Tetrahydrobiopterin metabolism in Actinobacillus pleuropneumoniae serovar 12 str 1096
Subsystem of AGORA2 Actinobacillus pleuropneumoniae serovar 12 str 1096, a genome-scale metabolic model of Actinobacillus pleuropneumoniae serovar 12 str 1096, version 2.01. It holds 3 reactions and 4 genes.

1. 6, 7-Dihydropteridine Reductase, EC 1.5.1.34
   6,7-dihydrobiopterin + H+ + NADH → NAD+ + 5,6,7,8-tetrahydrobiopterin  (cytosol)
   Genes: APPSER12_RS03075 or APPSER12_RS06110 or APPSER12_RS06325

2. GTP Cyclohydrolase I, EC 3.5.4.16
   GTP + H2O → 7,8-dihydroneopterin 3-triphosphate(4-) + Formate + H+  (cytosol)
   Genes: 754261.3.952_1.peg

3. NADPH:6, 7-Dihydropteridine Oxidoreductase Ec:1.5.1.34
   6,7-dihydrobiopterin + H+ + NADPH → NADP+ + 5,6,7,8-tetrahydrobiopterin  (cytosol)
   Genes: APPSER12_RS03075 or APPSER12_RS06325 or APPSER12_RS06110

Genes: APPSER12_RS03075, APPSER12_RS06110, APPSER12_RS06325, 754261.3.952_1.peg